Path2Models BMID000000140516: Galactose metabolism
Organism: Cellvibrio gilvus (strain ATCC 13127 / NRRL B-14078)
22 reactions and 18 genes.
The model assigns no subsystems; reactions are grouped by the KEGG pathway of their KEGG reaction, so a group may be only a fragment of its pathway. Arrows are two-way because the pipeline did not curate directions.

- alpha-D-glucose 6-phosphate(2-) <=> alpha-D-glucose 1-phosphate(2-) in the intracellular. alpha-D-Glucose 1-phosphate 1,6-phosphomutase (EC 5.4.2.10, 5.4.2.2, 5.4.2.5, 5.4.2.6, 5.4.2.8), encoded by Celgi_0170. KEGG R00959.
- H(+) + diphosphate(3-) + UDP-D-glucose(2-) <=> H(+) + UTP (3-) + alpha-D-glucose 1-phosphate(2-) in the intracellular. UTP:alpha-D-glucose-1-phosphate uridylyltransferase (EC 2.7.7.9), encoded by Celgi_0566. KEGG R00289.
- alpha-D-galactose 1-phosphate(2-) + UDP-D-glucose(2-) <=> alpha-D-glucose 1-phosphate(2-) + UDP-alpha-D-galactose in the intracellular. UDP-glucose:alpha-D-galactose-1-phosphate uridylyltransferase (EC 2.7.7.12), encoded by Celgi_0958. KEGG R00955.
- UDP-D-glucose(2-) <=> UDP-alpha-D-galactose in the intracellular. UDP-glucose 4-epimerase (EC 5.1.3.2), encoded by Celgi_2708. KEGG R00291.
- H(+) + diphosphate(3-) + UDP-alpha-D-galactose <=> H(+) + UTP (3-) + alpha-D-galactose 1-phosphate(2-) in the intracellular. UTP:alpha-D-galactose-1-phosphate uridylyltransferase (EC 2.7.7.10), encoded by Celgi_0958. KEGG R00502.
- H(+) + alpha-D-galactose 1-phosphate(2-) + ADP <=> ATP + D-galactopyranose in the intracellular. ATP:D-galactose 1-phosphotransferase (EC 2.7.1.6), encoded by Celgi_0957. KEGG R01092.
- raffinose + D-galactopyranose <=> stachyose + H2O in the intracellular. R03634 (EC 3.2.1.22), encoded by Celgi_2570. KEGG R03634, R06152.
- melibiose + D-galactopyranose <=> manninotriose + H2O in the intracellular. R05549 (EC 3.2.1.22), encoded by Celgi_2570. KEGG R05549, R06096.
- H2O + raffinose <=> sucrose + D-galactopyranose in the intracellular. Raffinose galactohydrolase (EC 3.2.1.22), encoded by Celgi_2570. KEGG R01103, R06070.
- H2O + 3-beta-D-galactosyl-sn-glycerol <=> alditol + D-galactopyranose in the intracellular. Galactosylglycerol galactohydrolase (EC 3.2.1.22), encoded by Celgi_2570. KEGG R01104.
- H2O + Epimelibiose <=> D-mannopyranose + D-galactopyranose in the intracellular. Epimelibiose galactohydrolase (EC 3.2.1.22), encoded by Celgi_2570. KEGG R01329, R06142.
- H2O + 1-O-β-D-glucopyranosyl-D-mannitol <=> D-glucitol + D-galactopyranose in the intracellular. Melibiitol galactohydrolase (EC 3.2.1.22), encoded by Celgi_2570. KEGG R02926.
- H2O + alpha-D-galactosyl-(1->3)-1D-myo-inositol <=> myo-inositol + D-galactopyranose in the intracellular. 3-O-alpha-D-Galactosyl-1D-myo-inositol galactohydrolase (EC 3.2.1.22), encoded by Celgi_2570. KEGG R01194, R06093.
- H2O + galactan <=> galactan + D-galactopyranose in the intracellular. Galactan galactohydrolase (EC 3.2.1.23), encoded by Celgi_0813 or Celgi_2437 or Celgi_2449. KEGG R01105, R06202.
- melibiose + H2O <=> D-glucopyranose + D-galactopyranose in the intracellular. melibiose galactohydrolase (EC 3.2.1.20, 3.2.1.22), encoded by Celgi_2570. KEGG R01101, R06091.
- sucrose + H2O <=> beta-D-fructofuranose + D-glucopyranose in the intracellular. sucrose glucohydrolase (EC 3.2.1.10, 3.2.1.20, 3.2.1.26, 3.2.1.48), encoded by Celgi_1044 or Celgi_1265 or Celgi_1270 or Celgi_2390. KEGG R00801, R06087.
- 2 H(+) + D-tagatose 1,6-bisphosphate + UDP <=> UTP (3-) + D-tagatofuranose 6-phosphate(2-) in the intracellular. UTP:D-Tagatose 6-phosphate 1-phosphotransferase (EC 2.7.1.11), encoded by Celgi_1623 or Celgi_2417. KEGG R03238.
- H(+) + D-tagatose 1,6-bisphosphate + ADP <=> ATP + D-tagatofuranose 6-phosphate(2-) in the intracellular. ATP:D-tagatose-6-phosphate 1-phosphotransferase (EC 2.7.1.11, 2.7.1.144, 2.7.1.145, 2.7.1.56), encoded by Celgi_1623 or Celgi_2417. KEGG R03236.
- 2 H(+) + D-tagatose 1,6-bisphosphate + CDP <=> CTP(3-) + D-tagatofuranose 6-phosphate(2-) in the intracellular. CTP:D-Tagatose 6-phosphate 1-phosphotransferase (EC 2.7.1.11), encoded by Celgi_1623 or Celgi_2417. KEGG R03237.
- 2 H(+) + D-tagatose 1,6-bisphosphate + IDP <=> ITP(3-) + D-tagatofuranose 6-phosphate(2-) in the intracellular. ITP:D-Tagatose 6-phosphate 1-phosphotransferase (EC 2.7.1.11), encoded by Celgi_1623 or Celgi_2417. KEGG R03239.
- H(+) + alpha-D-glucose 6-phosphate(2-) + ADP <=> ATP + alpha-D-glucose in the intracellular. ATP:alpha-D-glucose 6-phosphotransferase (EC 2.7.1.1, 2.7.1.2), encoded by Celgi_1432 or Celgi_0849 or Celgi_1378. KEGG R01786.
- H2O + alpha-D-glucose 6-phosphate(2-) <=> phosphate + alpha-D-glucose in the intracellular. alpha-D-Glucose 6-phosphate phosphohydrolase (EC 3.1.3.9), encoded by Celgi_0849 or Celgi_1378 or Celgi_1432. KEGG R01788.